Glutathione Metabolism (SMP0450834)

Organism: Porphyromonas somerae DSM 23386
Category: Metabolite Pathway / Metabolic
Propagated by homology from SMP0000853

Description
The biosynthesis of glutathione starts with the introduction of L-glutamic acid through either a glutamate:sodium symporter, glutamate / aspartate : H+ symporter GltP or a glutamate / aspartate ABC transporter. Once in the cytoplasm, L-glutamice acid reacts with L-cysteine through an ATP glutamate-cysteine ligase resulting in gamma-glutamylcysteine. This compound reacts which Glycine through an ATP driven glutathione synthetase thus catabolizing Glutathione. This compound is metabolized through a spontaneous reaction with an oxidized glutaredoxin resulting in a reduced glutaredoxin and an oxidized glutathione. This compound is reduced by a NADPH glutathione reductase resulting in a glutathione. Glutathione can then be degraded into various different glutathione containing compounds by reacting with a napthalene or Bromobenzene-2,3-oxide through a glutathione S-transferase.